One subsystem of SRR9220031.asm1 (Gibbons-Lab/2021_microbiome_course_data), a genome-scale metabolic model of an organism or community that the file does not name: 45 reactions and 28 genes.
The model file names no subsystems; reactions are grouped by the subsystem or pathway that their identifiers have in BiGG, VMH, KEGG or MetaCyc, so a group may be only a fragment of its pathway.

1. L arabinitol transport via passive diffusion
   L Arabinitol [extracellular space] ⇌ L Arabinitol [cytosol]
   MetaNetX MNXR95190

2. 4 aminobutyrate reversible transport in via proton symport
   4-Aminobutanoate [extracellular space] + H+ [extracellular space] → 4-Aminobutanoate [cytosol] + H+ [cytosol]
   Genes: k141_24_21
   Rhea 28915, 28916; MetaNetX MNXR94994

3. Acetaldehyde reversible transport
   Acetaldehyde [extracellular space] ⇌ Acetaldehyde [cytosol]
   Genes: none (spontaneous)
   MetaNetX MNXR95212

4. N-acetyl-D-mannosamine transport via PTS
   N-Acetyl-D-mannosamine [extracellular space] + Phosphoenolpyruvate [cytosol] → N-Acetyl-D-mannosamine 6-phosphate [cytosol] + Pyruvate [cytosol]
   Genes: k141_74_10
   MetaNetX MNXR95275

5. N-acetylneuraminate proton symport
   N-Acetylneuraminate [extracellular space] + H+ [extracellular space] → N-Acetylneuraminate [cytosol] + H+ [cytosol]
   Genes: k141_41_11
   Rhea 28987, 28988; MetaNetX MNXR95291

6. 2 oxoglutarate reversible transport via symport
   2-Oxoglutarate [extracellular space] + H+ [extracellular space] → 2-Oxoglutarate [cytosol] + H+ [cytosol]
   Genes: k141_66_25 or k141_78_8
   Rhea 29011, 29012; MetaNetX MNXR95661

7. L alanine reversible transport via proton symport
   L-Alanine [extracellular space] + H+ [extracellular space] → L-Alanine [cytosol] + H+ [cytosol]
   Genes: k141_68_12
   Rhea 29443, 29444; MetaNetX MNXR95704

8. Alanine-Sodium symporter
   L-Alanine [extracellular space] + Sodium [extracellular space] → L-Alanine [cytosol] + Sodium [cytosol]
   Genes: k141_114_4 or k141_34_23 or k141_68_12
   Rhea 29283, 29284; MetaNetX MNXR95692

9. L arganine reversible transport via proton symport
   L-Arginine [extracellular space] + H+ [extracellular space] → L-Arginine [cytosol] + H+ [cytosol]
   Genes: k141_114_4 or k141_24_21
   MetaNetX MNXR95953

10. ARGtiDF
   L-Arginine [extracellular space] ⇌ L-Arginine [cytosol]
   Genes: k141_114_4 or k141_34_23
   Rhea 32143, 32144; MetaNetX MNXR95951

11. CAATPS
   ATP [cytosol] + 2 Calcium [cytosol] + H2O [cytosol] → ADP [cytosol] + 2 Calcium [extracellular space] + H+ [extracellular space] + Phosphate [cytosol]
   Genes: k141_114_118
   MetaNetX MNXR96438

12. CO2 transporter via diffusion
   CO2 [extracellular space] ⇌ CO2 [cytosol]
   Genes: none (spontaneous)
   MetaNetX MNXR96810

13. Deoxyribose transport via ABC system
   ATP [cytosol] + Deoxyribose [extracellular space] + H2O [cytosol] → ADP [cytosol] + Deoxyribose [cytosol] + H+ [cytosol] + Phosphate [cytosol]
   Genes: k141_104_12 and k141_66_1 and k141_66_4
   MetaNetX MNXR97782

14. Ethanolamine transport via diffusion  extracellular
   Ethanolamine [extracellular space] ⇌ Ethanolamine [cytosol]
   Rhea 32747, 32748; MetaNetX MNXR97974

15. Iron  II  transport
   Fe2+ [extracellular space] → Fe2+ [cytosol]
   Genes: k141_91_7
   Rhea 28486, 28487; MetaNetX MNXR99505

16. Transport of N-Formimidoyl-L-Glutamate
   N-Formimidoyl-L-glutamate [cytosol] ⇌ N-Formimidoyl-L-glutamate [extracellular space]

17. Glycoaldehydye reversible transport
   Glycolaldehyde [extracellular space] ⇌ Glycolaldehyde [cytosol]
   MetaNetX MNXR100061

18. Glyceraldehyde facilitated diffusion
   D-Glyceraldehyde [extracellular space] ⇌ D-Glyceraldehyde [cytosol]
   Genes: k141_74_11
   MetaNetX MNXR100311

19. Glycolate transport via diffusion
   Glycolate [extracellular space] ⇌ Glycolate [cytosol]
   Rhea 29447, 29448; MetaNetX MNXR100333

20. Glycerol transport via channel
   Glycerol [cytosol] ⇌ Glycerol [extracellular space]
   Genes: k141_74_11
   Rhea 29675, 29676; MetaNetX MNXR100343

21. Glycine reversible transport via proton symport
   Glycine [extracellular space] + H+ [extracellular space] → Glycine [cytosol] + H+ [cytosol]
   Genes: k141_68_12 or k141_68_16
   Rhea 28899, 28900; MetaNetX MNXR100368

22. Guanine reversible transport via proton symport
   Guanine [extracellular space] + H+ [extracellular space] → Guanine [cytosol] + H+ [cytosol]
   Genes: k141_34_7
   MetaNetX MNXR100466

23. H2O transport via diffusion
   H2O [extracellular space] ⇌ H2O [cytosol]
   Genes: k141_18_24 or k141_74_11 (can also be spontaneous)
   Rhea 29667, 29668; MetaNetX MNXR98641

24. Hypoxanthine reversible transport via proton symport
   H+ [extracellular space] + Hypoxanthine [extracellular space] → H+ [cytosol] + Hypoxanthine [cytosol]
   Genes: k141_34_7
   MetaNetX MNXR100748

25. Potassium reversible transport  via proton symport
   H+ [extracellular space] + Potassium [extracellular space] → H+ [cytosol] + Potassium [cytosol]
   Genes: k141_114_109 or k141_114_110 or (k141_114_109 and k141_114_110)
   Rhea 28490, 28491; MetaNetX MNXR100951

26. L lysine reversible transport via proton symport
   H+ [extracellular space] + L-Lysine [extracellular space] → H+ [cytosol] + L-Lysine [cytosol]
   Genes: k141_24_21
   Rhea 28911, 28912; MetaNetX MNXR101266

27. LYStiDF
   L-Lysine [extracellular space] ⇌ L-Lysine [cytosol]
   Genes: k141_114_4 or k141_24_21 or k141_34_23 or k141_72_3
   MetaNetX MNXR101269

28. Maltotetraose transport via ABC system, EC 3.6.3
   ATP [cytosol] + H2O [cytosol] + Maltotetraose [extracellular space] → ADP [cytosol] + H+ [cytosol] + Maltotetraose [cytosol] + Phosphate [cytosol]
   Genes: k141_32_23
   MetaNetX MNXR101360

29. Maltose transport in via proton symport
   H+ [extracellular space] + Maltose [extracellular space] → H+ [cytosol] + Maltose [cytosol]
   Genes: k141_41_11
   MetaNetX MNXR101365

30. D mannose transport in via proton symport
   H+ [extracellular space] + D-Mannose [extracellular space] → H+ [cytosol] + D-Mannose [cytosol]
   Genes: k141_32_15 or k141_41_11
   MetaNetX MNXR101403

31. Sodium proton antiporter  HNA is 11
   H+ [extracellular space] + Sodium [cytosol] → H+ [cytosol] + Sodium [extracellular space]
   Genes: k141_15_5 or k141_73_24
   Rhea 29419, 29420; MetaNetX MNXR101803

32. Nicotinamide acid uptake
   Nicotinamide [extracellular space] ⇌ Nicotinamide [cytosol]
   MetaNetX MNXR101918

33. Ammonia reversible transport
   Ammonium [extracellular space] ⇌ Ammonium [cytosol]
   Genes: k141_78_95
   Rhea 28747, 28748; MetaNetX MNXR101950

34. Phenylacetaldehyde transport  extracellular
   Phenylacetaldehyde [cytosol] ⇌ Phenylacetaldehyde [extracellular space]
   MetaNetX MNXR102312

35. Heme transport
   Protoheme [extracellular space] ⇌ Protoheme [cytosol]
   MetaNetX MNXR102625

36. Phosphate reversible transport via symport
   H+ [extracellular space] + Phosphate [extracellular space] → H+ [cytosol] + Phosphate [cytosol]
   Genes: k141_73_63
   Rhea 29939, 29940; MetaNetX MNXR102872

37. L proline reversible transport via proton symport
   H+ [extracellular space] + L-Proline [extracellular space] → H+ [cytosol] + L-Proline [cytosol]
   Genes: k141_14_8 or k141_66_25 or k141_68_16
   Rhea 28963, 28964; MetaNetX MNXR103211

38. Na+/Proline-L symporter
   Sodium [extracellular space] + L-Proline [extracellular space] → Sodium [cytosol] + L-Proline [cytosol]
   Genes: k141_14_8
   Rhea 28967, 28968; MetaNetX MNXR103197

39. Spermidine transport in via proton antiport
   H+ [extracellular space] + Spermidine [cytosol] → H+ [cytosol] + Spermidine [extracellular space]
   Rhea 28735, 28736; MetaNetX MNXR104497

40. Sucrose transport in via proton symport
   H+ [extracellular space] + Sucrose [extracellular space] → H+ [cytosol] + Sucrose [cytosol]
   Genes: k141_41_11
   MetaNetX MNXR104640

41. Uracil transport via facilated diffusion
   Uracil [extracellular space] ⇌ Uracil [cytosol]
   Genes: k141_73_57
   Rhea 27318, 27319; MetaNetX MNXR105147

42. Urea transport via facilitate diffusion
   Urea [extracellular space] ⇌ Urea [cytosol]
   Genes: k141_74_11
   Rhea 32799, 32800; MetaNetX MNXR105156

43. Ornithine transport via diffusion
   Ornithine [extracellular space] ⇌ Ornithine [cytosol]
   Genes: k141_114_4 or k141_34_23
   MetaNetX MNXR102223

44. Putrescine/ornithine antiporter
   Ornithine [cytosol] + Putrescine [extracellular space] ⇌ Ornithine [extracellular space] + Putrescine [cytosol]
   Genes: k141_34_23
   Rhea 28827, 28828; MetaNetX MNXR103336

45. Orntithine reversible transport in via proton symport
   H+ [extracellular space] + Ornithine [extracellular space] → H+ [cytosol] + Ornithine [cytosol]
   Genes: k141_24_21
   MetaNetX MNXR102224

Subsystem: Transport, extracellular